Pathway: Metabolic pathways - Epargyreus clarus (part 7 of 7)
KEGG pathway eclr01100
Organism: Epargyreus clarus (Eukaryotes > Animals > Insects > Lepidoptera)
Derived from the reference map by orthology, which does not show that the pathway is active here.
Only part of this genome's gene assignments is listed here.

Further reactions
Prostaglandin E2 <=> Prostaglandin H2. Prostaglandin H2 <=> Prostaglandin E2 (R02265, EC 5.3.99.3). Catalysed by microsomal prostaglandin-E synthase 2: Su(P) (140743573).
N-Trimethyl-2-aminoethylphosphonate <=> CMP-N-trimethyl-2-aminoethylphosphonate. CTP + N-Trimethyl-2-aminoethylphosphonate <=> Diphosphate + CMP-N-trimethyl-2-aminoethylphosphonate (R02590, EC 2.7.7.15). Catalysed by choline-phosphate cytidylyltransferase: 140747269.
CMP-N-trimethyl-2-aminoethylphosphonate <=> Diacylglyceryl-N-trimethyl-2-aminoethylphosphonate. CMP-N-trimethyl-2-aminoethylphosphonate + 1,2-Diacyl-sn-glycerol <=> CMP + Diacylglyceryl-N-trimethyl-2-aminoethylphosphonate (R04922, EC 2.7.8.2). Catalysed by choline/ethanolamine phosphotransferase: bbc.
beta-D-Fructose 2,6-bisphosphate <=> beta-D-Fructose 6-phosphate. beta-D-Fructose 2,6-bisphosphate + H2O <=> beta-D-Fructose 6-phosphate + Orthophosphate (R02731, EC 3.1.3.46). Catalysed by 6-phosphofructo-2-kinase / fructose-2,6-biphosphatase 3: 140753844.
beta-D-Fructose 6-phosphate <=> alpha-D-Glucose 6-phosphate. alpha-D-Glucose 6-phosphate <=> beta-D-Fructose 6-phosphate (R02740, EC 5.3.1.9). Catalysed by glucose-6-phosphate isomerase: Pgi.
2-Deoxy-D-ribose 1-phosphate <=> 2-Deoxy-D-ribose 5-phosphate (R02749, EC 5.4.2.7). Catalysed by phosphoglucomutase / phosphopentomutase: Pgm2a.
2-Deoxy-D-ribose 5-phosphate <=> Deoxyribose. 2-Deoxy-D-ribose 5-phosphate + ADP <=> Deoxyribose + ATP (R02750, EC 2.7.1.15). Catalysed by ribokinase: 140743304.
(3R)-3-Hydroxyacyl-[acyl-carrier protein] <=> trans-2,3-Dehydroacyl-[acyl-carrier protein]. (3R)-3-Hydroxyacyl-[acyl-carrier protein] <=> trans-2,3-Dehydroacyl-[acyl-carrier protein] + H2O (R10208, EC 4.2.1.-). Catalysed by 3-hydroxyacyl-thioester dehydratase, animal type: 140747336.
P1,P4-Bis(5'-xanthosyl) tetraphosphate <=> XTP. P1,P4-Bis(5'-xanthosyl) tetraphosphate + H2O <=> XTP + Xanthosine 5'-phosphate (R02805, EC 3.6.1.17). Catalysed by bis(5'-nucleosidyl)-tetraphosphatase: Apf.
XTP <=> Xanthosine 5'-phosphate. XTP + H2O <=> Xanthosine 5'-phosphate + Diphosphate (R02720, EC 3.6.1.66). Catalysed by XTP/dITP diphosphohydrolase: 140748380.
5-Hydroxyindoleacetaldehyde <=> Serotonin. Serotonin + H2O + Oxygen <=> 5-Hydroxyindoleacetaldehyde + Ammonia + Hydrogen peroxide (R02908, EC 1.4.3.4). Catalysed by monoamine oxidase: shps.
Pantetheine <=> Pantetheine 4'-phosphate. ATP + Pantetheine <=> ADP + Pantetheine 4'-phosphate (R02971, EC 2.7.1.33). Catalysed by type II pantothenate kinase: 140747368, fbl.
Leukotriene B4 <=> Leukotriene A4. Leukotriene A4 + H2O <=> Leukotriene B4 (R03057, EC 3.3.2.6). Catalysed by leukotriene-A4 hydrolase: 140752179.
3-Mercaptolactate <=> Mercaptopyruvate. 3-Mercaptolactate + NAD+ <=> Mercaptopyruvate + NADH + H+ (R03104, EC 1.1.1.27). Catalysed by L-lactate dehydrogenase: Ldh.
4-Trimethylammoniobutanal <=> 4-Trimethylammoniobutanoate. 4-Trimethylammoniobutanal + NAD+ + H2O <=> 4-Trimethylammoniobutanoate + NADH + H+ (R03283, EC 1.2.1.3). Catalysed by aldehyde dehydrogenase family 7 member A1: Aldh7A1.
Pseudouridine <=> Pseudouridine 5'-phosphate. ATP + Pseudouridine <=> ADP + Pseudouridine 5'-phosphate (R03315, EC 2.7.1.83). Catalysed by pseudouridylate synthase / pseudouridine kinase: 140747444.
Procollagen 5-hydroxy-L-lysine <=> 5-(D-Galactosyloxy)-L-lysine-procollagen. UDP-alpha-D-galactose + Procollagen 5-hydroxy-L-lysine <=> UDP + 5-(D-Galactosyloxy)-L-lysine-procollagen (R03380, EC 2.4.1.50). Catalysed by collagen beta-1,O-galactosyltransferase: Cap-d3 (140743401).
L-Hydroxylysine <=> 5-Phosphooxy-L-lysine. GTP + L-Hydroxylysine <=> GDP + 5-Phosphooxy-L-lysine (R03378, EC 2.7.1.81). Catalysed by hydroxylysine kinase: 140755193.
1D-myo-Inositol 3,4,5,6-tetrakisphosphate <=> 1D-myo-Inositol 1,3,4,5,6-pentakisphosphate. ATP + 1D-myo-Inositol 3,4,5,6-tetrakisphosphate <=> ADP + 1D-myo-Inositol 1,3,4,5,6-pentakisphosphate (R03479, EC 2.7.1.134). Catalysed by inositol-1,3,4-trisphosphate 5/6-kinase / inositol-tetrakisphosphate 1-kinase: 140757804.
Phylloquinone <=> Vitamin K1 epoxide. Phylloquinone + Oxidized dithiothreitol + H2O <=> Vitamin K1 epoxide + Dithiothreitol (R03511, EC 1.17.4.4). Catalysed by vitamin-K-epoxide reductase (warfarin-sensitive): Vkor (140757384).
Vitamin K1 epoxide <=> Phylloquinol. Gla protein + Vitamin K1 epoxide + H2O <=> Gla protein precursor + Phylloquinol + CO2 + Oxygen (R05144, EC 4.1.1.90). Catalysed by vitamin K-dependent gamma-carboxylase: GC (140750740).
2-Hydroxyglutarate <=> 2-Oxoglutarate. 2-Hydroxyglutarate + FAD <=> 2-Oxoglutarate + FADH2 (R03534, EC 1.1.99.2). Catalysed by 2-hydroxyglutarate dehydrogenase: L2HGDH (140749510).
Carbamate <=> Carbamoyl phosphate. ATP + Carbamate <=> ADP + Carbamoyl phosphate (R01395, EC 6.3.5.5). Catalysed by carbamoyl-phosphate synthase / aspartate carbamoyltransferase / dihydroorotase: rudimentary.
Hydrogen selenide <=> Selenophosphoric acid. ATP + Hydrogen selenide + H2O <=> AMP + Selenophosphoric acid + Orthophosphate (R03595, EC 2.7.9.3). Catalysed by selenide, water dikinase: Sps1 (140752596).
Linoleate <=> Phosphatidylcholine. Phosphatidylcholine + H2O <=> 1-Acyl-sn-glycero-3-phosphocholine + Linoleate (R07064, EC 3.1.1.4). Catalysed by phospholipase B1, membrane-associated: 140750235; calcium-independent phospholipase A2: iPLA2-VIA.
Glutaminyl-tRNA <=> L-Glutamine. ATP + L-Glutamine + tRNA(Gln) <=> AMP + Diphosphate + Glutaminyl-tRNA (R03652, EC 6.1.1.18). Catalysed by glutaminyl-tRNA synthetase: GlnRS (140751584).
L-Dopachrome <=> 5,6-Dihydroxyindole-2-carboxylate (R03673, EC 5.3.3.12). Catalysed by dopachrome tautomerase: 140755462.
5,6-Dihydroxyindole <=> Indole-5,6-quinone. 2 5,6-Dihydroxyindole + Oxygen <=> 2 Indole-5,6-quinone + 2 H2O (R04884, EC 1.14.18.1). Catalysed by tyrosinase: PPO1.
2-Dehydro-3-deoxy-L-fuconate <=> L-Fuconate. L-Fuconate <=> 2-Dehydro-3-deoxy-L-fuconate + H2O (R03688, EC 4.2.1.68). Catalysed by L-fuconate dehydratase: 140751267.
Aminoacetone <=> Methylglyoxal. Aminoacetone + H2O + Oxygen <=> Methylglyoxal + Ammonia + Hydrogen peroxide (R02529, EC 1.4.3.4). Catalysed by monoamine oxidase: shps.
Tryparedoxin <=> Tryparedoxin disulfide. 2'-Deoxyribonucleoside diphosphate + Tryparedoxin disulfide + H2O <=> Ribonucleoside diphosphate + Tryparedoxin (R08363, EC 1.17.4.1). Catalysed by ribonucleoside-diphosphate reductase subunit M1: RnrL; ribonucleoside-diphosphate reductase subunit M2: RnrS.
Protein lysine <=> Protein N6-methyl-L-lysine. Protein lysine + S-Adenosyl-L-methionine <=> Protein N6-methyl-L-lysine + S-Adenosyl-L-homocysteine (R03875, EC 2.1.1.354, 2.1.1.356, 2.1.1.357, 2.1.1.359, 2.1.1.360, 2.1.1.361, 2.1.1.367). Catalysed by [histone H3]-lysine9 N-methyltransferase (ecotropic virus integration site 1 protein): 140753689; [histone H3]-lysine4 N-trimethyltransferase ASH1L: ash1 (140749130); [histone H3]-lysine4 N-trimethyltransferase MLL1: trx (140745476); [histone H3]-lysine4 N-trimethyltransferase MLL3: 140750283; [histone H3]-lysine4 N-trimethyltransferase MLL5: upSET (140751019); [histone H3]-lysine4 N-trimethyltransferase SETD1: Set1 (140746260); [histone H3]-lysine36 N-trimethyltransferase: Set2 (140748211); [histone H3]-lysine4/36 N-trimethyltransferase SMYD: Smyd3 (140746968); [histone H3]-lysine79 N-trimethyltransferase: gpp (140753889); [histone H4]-lysine20 N-methyltransferase SETD8: Set8 (140746274); [histone H3]-lysine27 N-trimethyltransferase EZH2: E(z) (140756014); [histone H3]-lysine36 N-dimethyltransferase NSD1: 140747440.
Protein N6-methyl-L-lysine <=> Protein N6,N6-dimethyl-L-lysine. S-Adenosyl-L-methionine + Protein N6-methyl-L-lysine <=> S-Adenosyl-L-homocysteine + Protein N6,N6-dimethyl-L-lysine (R04866, EC 2.1.1.354, 2.1.1.356, 2.1.1.357, 2.1.1.359, 2.1.1.360). Catalysed by [histone H3]-lysine4 N-trimethyltransferase ASH1L: ash1; [histone H3]-lysine4 N-trimethyltransferase MLL1: trx; [histone H3]-lysine4 N-trimethyltransferase MLL3: 140750283; [histone H3]-lysine4 N-trimethyltransferase MLL5: upSET; [histone H3]-lysine4 N-trimethyltransferase SETD1: Set1; [histone H3]-lysine36 N-trimethyltransferase: Set2; [histone H3]-lysine4/36 N-trimethyltransferase SMYD: Smyd3; [histone H3]-lysine79 N-trimethyltransferase: gpp; [histone H3]-lysine27 N-trimethyltransferase EZH2: E(z); [histone H3]-lysine36 N-dimethyltransferase NSD1: 140747440.
Protein N6,N6-dimethyl-L-lysine <=> Protein N6,N6,N6-trimethyl-L-lysine. S-Adenosyl-L-methionine + Protein N6,N6-dimethyl-L-lysine <=> S-Adenosyl-L-homocysteine + Protein N6,N6,N6-trimethyl-L-lysine (R04867, EC 2.1.1.354, 2.1.1.356, 2.1.1.359, 2.1.1.360, 2.1.1.366). Catalysed by [histone H3]-lysine4 N-trimethyltransferase ASH1L: ash1; [histone H3]-lysine4 N-trimethyltransferase MLL1: trx; [histone H3]-lysine4 N-trimethyltransferase MLL3: 140750283; [histone H3]-lysine4 N-trimethyltransferase MLL5: upSET; [histone H3]-N6,N6-dimethyl-lysine9 N-methyltransferase: egg (140757043); [histone H3]-lysine4 N-trimethyltransferase SETD1: Set1; [histone H3]-lysine36 N-trimethyltransferase: Set2; [histone H3]-lysine4/36 N-trimethyltransferase SMYD: Smyd3; [histone H3]-lysine79 N-trimethyltransferase: gpp; [histone H3]-lysine27 N-trimethyltransferase EZH2: E(z); [histone H3]-lysine36 N-dimethyltransferase NSD1: 140747440.
Glutaminyl-tRNA <=> L-Glutamyl-tRNA(Gln). Glutaminyl-tRNA + L-Glutamate + Orthophosphate + ADP <=> L-Glutamyl-tRNA(Gln) + L-Glutamine + ATP + H2O (R03905, EC 6.3.5.7). Catalysed by aspartyl-tRNA(Asn)/glutamyl-tRNA(Gln) amidotransferase subunit B: GatB (140752183).
3-Hydroxyisovaleryl-CoA <=> 3-Methylcrotonyl-CoA. 3-Hydroxyisovaleryl-CoA <=> 3-Methylcrotonyl-CoA + H2O (R04137, EC 4.2.1.17). Catalysed by enoyl-CoA hydratase: Echs1; enoyl-CoA hydratase / long-chain 3-hydroxyacyl-CoA dehydrogenase: Mtpalpha.
2-Acyl-1-alkyl-sn-glycero-3-phosphate <=> 1-Alkyl-2-acylglycerol. 2-Acyl-1-alkyl-sn-glycero-3-phosphate + H2O <=> 1-Alkyl-2-acylglycerol + Orthophosphate (R04162, EC 3.1.3.4). Catalysed by phospholipid phosphatase: 140752146, 140752393.
(2S,3S)-3-Hydroxy-2-methylbutanoyl-CoA <=> 2-Methylacetoacetyl-CoA. (2S,3S)-3-Hydroxy-2-methylbutanoyl-CoA + NAD+ <=> 2-Methylacetoacetyl-CoA + NADH + H+ (R04203, EC 1.1.1.178, 1.1.1.35). Catalysed by 3-hydroxyacyl-CoA dehydrogenase: 3HCD; 3-hydroxyacyl-CoA dehydrogenase / 3-hydroxy-2-methylbutyryl-CoA dehydrogenase: scu (140743557), 140745347.
(2S,3S)-3-Hydroxy-2-methylbutanoyl-CoA <=> 2-Methylbut-2-enoyl-CoA. (2S,3S)-3-Hydroxy-2-methylbutanoyl-CoA <=> 2-Methylbut-2-enoyl-CoA + H2O (R04204, EC 4.2.1.17). Catalysed by enoyl-CoA hydratase: Echs1; enoyl-CoA hydratase / long-chain 3-hydroxyacyl-CoA dehydrogenase: Mtpalpha.
2-Methylbut-2-enoyl-CoA <=> (S)-2-Methylbutanoyl-CoA. (S)-2-Methylbutanoyl-CoA + Acceptor <=> 2-Methylbut-2-enoyl-CoA + Reduced acceptor (R03172, EC 1.3.8.1, 1.3.8.5, 1.3.8.7). Catalysed by butyryl-CoA dehydrogenase: Arc42; acyl-CoA dehydrogenase: Mcad; short-chain 2-methylacyl-CoA dehydrogenase: Acade.
2-Aminoethylphosphonate <=> CMP-2-aminoethylphosphonate. CTP + 2-Aminoethylphosphonate <=> Diphosphate + CMP-2-aminoethylphosphonate (R04247, EC 2.7.7.14). Catalysed by ethanolamine-phosphate cytidylyltransferase: Pect.
CMP-2-aminoethylphosphonate <=> Diacylglyceryl-2-aminoethylphosphonate. CMP-2-aminoethylphosphonate + 1,2-Diacyl-sn-glycerol <=> CMP + Diacylglyceryl-2-aminoethylphosphonate (R04920, EC 2.7.8.1). Catalysed by choline/ethanolamine phosphotransferase: bbc.
O-1-Alk-1-enyl-2-acyl-sn-glycero-3-phosphoethanolamine <=> 1-Alkyl-2-acylglycerophosphoethanolamine. 1-Alkyl-2-acylglycerophosphoethanolamine + 2 Ferrocytochrome b5 + Oxygen + 2 H+ <=> O-1-Alk-1-enyl-2-acyl-sn-glycero-3-phosphoethanolamine + 2 Ferricytochrome b5 + 2 H2O (R04571, EC 1.14.19.77). Catalysed by plasmanylethanolamine desaturase: Kua (140747792).
O-1-Alk-1-enyl-2-acyl-sn-glycero-3-phosphoethanolamine <=> 1-Alkenyl-2-acylglycerol. O-1-Alk-1-enyl-2-acyl-sn-glycero-3-phosphoethanolamine + CMP <=> 1-Alkenyl-2-acylglycerol + CDP-ethanolamine (R07384, EC 2.7.8.1). Catalysed by choline/ethanolamine phosphotransferase: bbc.
O-1-Alk-1-enyl-2-acyl-sn-glycero-3-phosphoethanolamine <=> 2-Acyl-1-(1-alkenyl)-sn-glycero-3-phosphate. O-1-Alk-1-enyl-2-acyl-sn-glycero-3-phosphoethanolamine + H2O <=> 2-Acyl-1-(1-alkenyl)-sn-glycero-3-phosphate + Ethanolamine (R07385, EC 3.1.4.4). Catalysed by phospholipase D1/2: Pld; phospholipase D3/4: 140745003.
Phosphatidylinositol-3,4,5-trisphosphate <=> 1-Phosphatidyl-D-myo-inositol 4,5-bisphosphate. Phosphatidylinositol-3,4,5-trisphosphate + H2O <=> 1-Phosphatidyl-D-myo-inositol 4,5-bisphosphate + Orthophosphate (R04513, EC 3.1.3.67). Catalysed by phosphatidylinositol-3,4,5-trisphosphate 3-phosphatase and dual-specificity protein phosphatase PTEN: Pten.
Phosphatidylinositol-3,4,5-trisphosphate <=> 1-Phosphatidyl-D-myo-inositol 4,5-bisphosphate. ATP + 1-Phosphatidyl-D-myo-inositol 4,5-bisphosphate <=> ADP + Phosphatidylinositol-3,4,5-trisphosphate (R04545, EC 2.7.1.153). Catalysed by phosphatidylinositol-4,5-bisphosphate 3-kinase catalytic subunit alpha/beta/delta: Pi3K92E (140753174).
5-Hydroxyindoleacetaldehyde <=> 5-Hydroxyindoleacetate. 5-Hydroxyindoleacetaldehyde + NAD+ + H2O <=> 5-Hydroxyindoleacetate + H+ + NADH (R04903, EC 1.2.1.3). Catalysed by aldehyde dehydrogenase family 7 member A1: Aldh7A1.
5-Hydroxykynurenamine <=> 4,6-Dihydroxyquinoline. 5-Hydroxykynurenamine + H2O + Oxygen <=> 4,6-Dihydroxyquinoline + Ammonia + Hydrogen peroxide + H2O (R04908, EC 1.4.3.4). Catalysed by monoamine oxidase: shps.
5-Hydroxykynurenamine <=> 5-Hydroxykynurenine. 5-Hydroxykynurenamine + CO2 <=> 5-Hydroxykynurenine (R04909, EC 4.1.1.28). Catalysed by aromatic-L-amino-acid/L-tryptophan decarboxylase: 140747946.
Se-Methyl-L-selenocysteine <=> Methaneselenol. Se-Methyl-L-selenocysteine + H2O <=> Pyruvate + Ammonia + Methaneselenol (R09366, EC 4.4.1.13). Catalysed by kynurenine---oxoglutarate transaminase / cysteine-S-conjugate beta-lyase / glutamine---phenylpyruvate transaminase: Kyat.
L-Selenocystathionine <=> Selenohomocysteine. L-Selenocystathionine + H2O <=> Selenohomocysteine + Ammonia + Pyruvate (R04941, EC 4.4.1.13). Catalysed by kynurenine---oxoglutarate transaminase / cysteine-S-conjugate beta-lyase / glutamine---phenylpyruvate transaminase: Kyat.
D-Urobilinogen <=> Bilirubin beta-diglucuronide. Bilirubin beta-diglucuronide + 2 H2O + 3 Reduced acceptor <=> D-Urobilinogen + 2 D-Glucuronate + 3 Acceptor (R04979, EC 3.2.1.31). Catalysed by beta-glucuronidase: 140757515.
trans-3-Chloroallyl aldehyde <=> trans-3-Chloro-2-propene-1-ol. trans-3-Chloro-2-propene-1-ol + NAD+ <=> trans-3-Chloroallyl aldehyde + NADH + H+ (R05233, EC 1.1.1.1). Catalysed by S-(hydroxymethyl)glutathione dehydrogenase / alcohol dehydrogenase: Fdh.
cis-3-Chloroallyl aldehyde <=> cis-3-Chloro-2-propene-1-ol. cis-3-Chloro-2-propene-1-ol + NAD+ <=> cis-3-Chloroallyl aldehyde + NADH + H+ (R05234, EC 1.1.1.1). Catalysed by S-(hydroxymethyl)glutathione dehydrogenase / alcohol dehydrogenase: Fdh.
1-Phosphatidyl-1D-myo-inositol 3,5-bisphosphate <=> 1-Phosphatidyl-1D-myo-inositol 3-phosphate. ATP + 1-Phosphatidyl-1D-myo-inositol 3-phosphate <=> ADP + 1-Phosphatidyl-1D-myo-inositol 3,5-bisphosphate (R05802, EC 2.7.1.150). Catalysed by 1-phosphatidylinositol-3-phosphate 5-kinase: fab1 (140756181).
L-Allothreonine <=> Glycine. L-Allothreonine <=> Glycine + Acetaldehyde (R06171, EC 4.1.2.48). Catalysed by threonine aldolase: 140744558.
D-Arabitol <=> D-Xylulose. D-Arabitol + NADP+ <=> D-Xylulose + NADPH + H+ (R07143, EC 1.1.1.287). Catalysed by D-arabinitol dehydrogenase (NADP+): 140757016.
D-Arabitol <=> D-Ribulose. D-Arabitol + NADP+ <=> D-Ribulose + NADPH + H+ (R07144, EC 1.1.1.287). Catalysed by D-arabinitol dehydrogenase (NADP+): 140757016.
1-(1-Alkenyl)-sn-glycero-3-phosphoethanolamine <=> O-1-Alk-1-enyl-2-acyl-sn-glycero-3-phosphoethanolamine. O-1-Alk-1-enyl-2-acyl-sn-glycero-3-phosphoethanolamine + H2O <=> 1-(1-Alkenyl)-sn-glycero-3-phosphoethanolamine + Carboxylate (R07379, EC 3.1.1.4). Catalysed by phospholipase B1, membrane-associated: 140750235; calcium-independent phospholipase A2: iPLA2-VIA.
9-cis-Retinol <=> 9-cis-Retinal. 9-cis-Retinol + NADP+ <=> 9-cis-Retinal + NADPH + H+ (R08383, EC 1.1.1.-). Catalysed by dehydrogenase/reductase SDR family member 4: Dhrs4.
N-Acetyl-D-galactosamine <=> N-Acetyl-alpha-D-galactosamine 1-phosphate. N-Acetyl-D-galactosamine + ATP <=> N-Acetyl-alpha-D-galactosamine 1-phosphate + ADP (R08967, EC 2.7.1.157). Catalysed by N-acetylgalactosamine kinase: Galk (140755541).
Phosphatidylinositol-3,4,5-trisphosphate <=> 1-Phosphatidyl-1D-myo-inositol 3,4-bisphosphate. Phosphatidylinositol-3,4,5-trisphosphate + H2O <=> 1-Phosphatidyl-1D-myo-inositol 3,4-bisphosphate + Orthophosphate (R09827, EC 3.1.3.36). Catalysed by inositol polyphosphate 5-phosphatase INPP5B/F: Ocrl; inositol polyphosphate 5-phosphatase INPP5E: INPP5E; synaptojanin: Synj.
1D-chiro-Inositol <=> 1-Keto-D-chiro-inositol. 1D-chiro-Inositol + NAD+ <=> 1-Keto-D-chiro-inositol + NADH + H+ (R09951, EC 1.1.1.369). Catalysed by myo-inositol 2-dehydrogenase / D-chiro-inositol 1-dehydrogenase: 140751992.
2,3-Epoxymenaquinone <=> Menaquinol. 2,3-Epoxymenaquinone + Gla protein + H2O <=> Menaquinol + Gla protein precursor + CO2 + Oxygen (R09991, EC 4.1.1.90). Catalysed by vitamin K-dependent gamma-carboxylase: GC.
2,3-Epoxymenaquinone <=> Menaquinone. 2,3-Epoxymenaquinone + Dithiothreitol <=> Menaquinone + Oxidized dithiothreitol + H2O (R09992, EC 1.17.4.4). Catalysed by vitamin-K-epoxide reductase (warfarin-sensitive): Vkor.
Very-long-chain (3R)-3-hydroxyacyl-CoA <=> Very-long-chain 3-oxoacyl-CoA. Very-long-chain (3R)-3-hydroxyacyl-CoA + NADP+ <=> Very-long-chain 3-oxoacyl-CoA + NADPH + H+ (R10826, EC 1.1.1.330). Catalysed by 17beta-estradiol 17-dehydrogenase / very-long-chain 3-oxoacyl-CoA reductase: spidey.
Very-long-chain (3R)-3-hydroxyacyl-CoA <=> Very-long-chain trans-2,3-dehydroacyl-CoA. Very-long-chain (3R)-3-hydroxyacyl-CoA <=> Very-long-chain trans-2,3-dehydroacyl-CoA + H2O (R10827, EC 4.2.1.134). Catalysed by very-long-chain (3R)-3-hydroxyacyl-CoA dehydratase: Hacd1 (140747473), Hacd2 (140748934).
1-Phosphatidyl-1D-myo-inositol 3,5-bisphosphate <=> 1-Phosphatidyl-1D-myo-inositol 5-phosphate. 1-Phosphatidyl-1D-myo-inositol 3,5-bisphosphate + H2O <=> 1-Phosphatidyl-1D-myo-inositol 5-phosphate + Orthophosphate (R10928, EC 3.1.3.95). Catalysed by myotubularin-related protein 1/2: mtm (140747605); myotubularin-related protein 3/4: 140746387.
1-Phosphatidyl-1D-myo-inositol 5-phosphate <=> 1-Phosphatidyl-D-myo-inositol 4,5-bisphosphate. ATP + 1-Phosphatidyl-1D-myo-inositol 5-phosphate <=> ADP + 1-Phosphatidyl-D-myo-inositol 4,5-bisphosphate (R05803, EC 2.7.1.149). Catalysed by 1-phosphatidylinositol-5-phosphate 4-kinase: PIP4K (140749104).
(S)-2-Aminobutanoate <=> 2-Oxobutanoate. (S)-2-Aminobutanoate + 2-Oxoglutarate <=> 2-Oxobutanoate + L-Glutamate (R10991, EC 2.6.1.42). Catalysed by branched-chain amino acid aminotransferase: Bcat.
(S)-2-Aminobutanoate <=> 2-Oxobutanoate. L-Alanine + 2-Oxobutanoate <=> Pyruvate + (S)-2-Aminobutanoate (R10992, EC 2.6.1.44). Catalysed by alanine-glyoxylate transaminase / (R)-3-amino-2-methylpropionate-pyruvate transaminase: 140755851.
(S)-2-Aminobutanoate <=> gamma-L-Glutamyl-L-2-aminobutyrate. ATP + L-Glutamate + (S)-2-Aminobutanoate <=> ADP + Orthophosphate + gamma-L-Glutamyl-L-2-aminobutyrate (R10993, EC 6.3.2.2). Catalysed by glutamate---cysteine ligase catalytic subunit: Gclc; glutamate---cysteine ligase regulatory subunit: Gclm.
gamma-L-Glutamyl-L-2-aminobutyrate <=> Ophthalmate. ATP + gamma-L-Glutamyl-L-2-aminobutyrate + Glycine <=> ADP + Orthophosphate + Ophthalmate (R10994, EC 6.3.2.3). Catalysed by glutathione synthase: 140756419.
1-Phosphatidyl-1D-myo-inositol 3,5-bisphosphate <=> 1-Phosphatidyl-1D-myo-inositol 3-phosphate. 1-Phosphatidyl-1D-myo-inositol 3,5-bisphosphate + H2O <=> 1-Phosphatidyl-1D-myo-inositol 3-phosphate + Orthophosphate (R12124, EC 3.1.3.-). Catalysed by phosphatidylinositol 3,5-bisphosphate 5-phosphatase: FIG4 (140749568).
Polyprenol <=> Dolichol. Dolichol + NADP+ <=> Polyprenol + NADPH + H+ (R12299, EC 1.3.1.94). Catalysed by 3-oxo-5-alpha-steroid 4-dehydrogenase 3 / polyprenol reductase: 140751525.
Dolichol <=> Dolichyl phosphate. CTP + Dolichol <=> CDP + Dolichyl phosphate (R01018, EC 2.7.1.108). Catalysed by dolichol kinase: Dolk (140749070).
Dolichal <=> ditrans,polycis-Polyprenal. Dolichal + NADP+ <=> ditrans,polycis-Polyprenal + NADPH + H+ (R13444, EC 1.3.1.94). Catalysed by 3-oxo-5-alpha-steroid 4-dehydrogenase 3 / polyprenol reductase: 140751525.
C22972 <=> C22966 + Hexadecanoic acid. C22972 + H2O <=> C22966 + Hexadecanoic acid (R12687, EC 3.-.-.-). Catalysed by GPI inositol-deacylase: PGAP1.
C22966 <=> C22967. C22966 + H2O <=> C22967 + Unsaturated fatty acid (R13395, EC 3.1.1.-). Catalysed by post-GPI attachment to proteins factor 3: PGAP3.
Acyl-[acyl-carrier protein] + Malonyl-[acyl-carrier protein] <=> 3-Oxoacyl-[acyl-carrier protein] + CO2 + Acyl-carrier protein (R02768, EC 2.3.1.179). Catalysed by 3-oxoacyl-[acyl-carrier-protein] synthase II: 140752952.

Other genes on the map
Cyt-c1 (140756103): ubiquinol-cytochrome c reductase cytochrome c1 subunit [K00413]
UQCR-C2 (140755764): ubiquinol-cytochrome c reductase core subunit 2 [K00415]
UQCR-Q (140751500): ubiquinol-cytochrome c reductase subunit 8 [K00418]
Uqcr11 (140750029): ubiquinol-cytochrome c reductase subunit 10 [K00420]
Hsepi (140753042): heparosan-N-sulfate-glucuronate 5-epimerase [K01793; EC 5.1.3.17]
140743336: F-type H+-transporting ATPase subunit b [K02127]
ATPsynB (140745264): F-type H+-transporting ATPase subunit b [K02127]
ATPsynC (140742327): F-type H+-transporting ATPase subunit c [K02128]
ATPsynE (140751298): F-type H+-transporting ATPase subunit e [K02129]
ATPsynF (140744513): F-type H+-transporting ATPase subunit f [K02130]
blw (140752126): F-type H+-transporting ATPase subunit alpha [K02132]
ATPsyndelta (140749814): F-type H+-transporting ATPase subunit delta [K02134]
140743149: F-type H+-transporting ATPase subunit epsilon [K02135]
sun (140750701): F-type H+-transporting ATPase subunit epsilon [K02135]
140743766: F-type H+-transporting ATPase subunit gamma [K02136]
ATPsyngamma (140755047): F-type H+-transporting ATPase subunit gamma [K02136]
140744355: F-type H+-transporting ATPase subunit O [K02137]
ATPsynO (140744930): F-type H+-transporting ATPase subunit O [K02137]
140742500: F-type H+-transporting ATPase subunit d [K02138]
ATPsynD (140755983): F-type H+-transporting ATPase subunit d [K02138]
140747572: F-type H+-transporting ATPase subunit g [K02140]
ATPsynG (140755909): F-type H+-transporting ATPase subunit g [K02140]
VhaSFD (140754114): V-type H+-transporting ATPase subunit H [K02144]
140742497: V-type H+-transporting ATPase subunit A [K02145; EC 7.1.2.2]
VhaAC39-1 (140747978): V-type H+-transporting ATPase subunit d [K02146]
Vha55 (140747382): V-type H+-transporting ATPase subunit B [K02147]
Vha44 (140755009): V-type H+-transporting ATPase subunit C [K02148]
Vha36-1 (140743415): V-type H+-transporting ATPase subunit D [K02149]
140749281: V-type H+-transporting ATPase subunit D [K02149]
Vha26 (140745416): V-type H+-transporting ATPase subunit E [K02150]
Vha14-1 (140750157): V-type H+-transporting ATPase subunit F [K02151]
Vha13 (140756593): V-type H+-transporting ATPase subunit G [K02152]
VATPc (140751492): V-type H+-transporting ATPase 16kDa proteolipid subunit [K02155]
Cox11 (140756270): cytochrome c oxidase assembly protein subunit 11 [K02258]
COX5A (140749620): cytochrome c oxidase subunit 5a [K02264]
140757493: cytochrome c oxidase subunit 6a [K02266]
cype (140756391): cytochrome c oxidase subunit 6c [K02268]
140749448: cytochrome c oxidase subunit 7a [K02270]
140748651: cytochrome c oxidase subunit 7c [K02272]
sfl (140751053): heparan sulfate N-deacetylase/N-sulfotransferase NDST2 [K02577; EC 3.5.1.-, 2.8.2.8]
140757400: MFS transporter, PAT family, solute carrier family 33 (acetyl-CoA transportor), member 1 [K03372; EC 2.3.1.-]
VhaPPA1-1 (140750536): V-type H+-transporting ATPase 21kDa proteolipid subunit [K03661]
ND-18 (140752240): NADH dehydrogenase (ubiquinone) Fe-S protein 4 [K03937]
ND-15 (140752187): NADH dehydrogenase (ubiquinone) Fe-S protein 5 [K03938]
ND-13A (140748255): NADH dehydrogenase (ubiquinone) Fe-S protein 6 [K03939]
ND-MWFE (140749464): NADH dehydrogenase (ubiquinone) 1 alpha subcomplex subunit 1 [K03945]
ND-B8 (140747178): NADH dehydrogenase (ubiquinone) 1 alpha subcomplex subunit 2 [K03946]
ND-13B (140752003): NADH dehydrogenase (ubiquinone) 1 alpha subcomplex subunit 5 [K03949]
ND-19 (140748649): NADH dehydrogenase (ubiquinone) 1 alpha subcomplex subunit 8 [K03952]
ND-39 (140751652): NADH dehydrogenase (ubiquinone) 1 alpha subcomplex subunit 9 [K03953]
ND-42 (140756426): NADH dehydrogenase (ubiquinone) 1 alpha subcomplex subunit 10 [K03954]
ND-ACP (140757644): NADH dehydrogenase (ubiquinone) 1 alpha/beta subcomplex 1, acyl-carrier protein [K03955]
ND-B12 (140756577): NADH dehydrogenase (ubiquinone) 1 beta subcomplex subunit 3 [K03959]
ND-SGDH (140753766): NADH dehydrogenase (ubiquinone) 1 beta subcomplex subunit 5 [K03961]
ND-B18 (140751113): NADH dehydrogenase (ubiquinone) 1 beta subcomplex subunit 7 [K03963]
ND-ASHI (140746883): NADH dehydrogenase (ubiquinone) 1 beta subcomplex subunit 8 [K03964]
ND-B22 (140756510): NADH dehydrogenase (ubiquinone) 1 beta subcomplex subunit 9 [K03965]
ND-PDSW (140744383): NADH dehydrogenase (ubiquinone) 1 beta subcomplex subunit 10 [K03966]
ND-B14.5B (140749786): NADH dehydrogenase (ubiquinone) 1 subunit C2 [K03968]
PIG-K (140752078): GPI-anchor transamidase subunit K [K05290]
PIG-S (140746077): GPI-anchor transamidase subunit S [K05291]
PIG-T (140754026): GPI-anchor transamidase subunit T [K05292]
PIG-U (140753385): GPI-anchor transamidase subunit U [K05293]
140753944: cytochrome c [K08738]
NP15.6 (140753310): NADH dehydrogenase (ubiquinone) 1 beta subcomplex subunit 11 [K11351]
140743470: NADH dehydrogenase (ubiquinone) 1 alpha subcomplex subunit 12 [K11352]
ND-B17.2 (140748603): NADH dehydrogenase (ubiquinone) 1 alpha subcomplex subunit 12 [K11352]
ND-B16.6 (140749284): NADH dehydrogenase (ubiquinone) 1 alpha subcomplex subunit 13 [K11353]
Cyp307a1 (140755456): cytochrome P450 307a1-like [K14939]
Pfrx (140757642): 6-phosphofructo-2-kinase / fructose-2,6-biphosphatase 2 [K19029; EC 2.7.1.105, 3.1.3.46]
Tdc2 (140753483): tyrosine decarboxylase [K22329; EC 4.1.1.25]

Modules complete in this genome
GABA (gamma-Aminobutyrate) shunt (M00027)
C10-C20 isoprenoid biosynthesis, non-plant eukaryotes (M00367)
Methionine degradation (M00035)
Ubiquinone biosynthesis, eukaryotes, 4-hydroxybenzoate + polyprenyl-PP => ubiquinone (M00128)
De novo purine biosynthesis, PRPP + glutamine => IMP (M00048)
Adenine ribonucleotide biosynthesis, IMP => ADP,ATP (M00049)
Pyrimidine ribonucleotide biosynthesis, UMP => UDP/UTP,CDP/CTP (M00052)
Inositol phosphate metabolism, PI=> PIP2 => Ins(1,4,5)P3 => Ins(1,3,4,5)P4 (M00130)
Inositol phosphate metabolism, Ins(1,3,4)P3 => phytate (M00132)
Polyamine biosynthesis, arginine => ornithine => putrescine (M00134)
Deoxyribonucleotide biosynthesis, ADP/GDP/CDP/UDP => dATP/dGTP/dCTP/dUTP (M00053)
Leucine degradation, leucine => acetoacetate + acetyl-CoA (M00036)
beta-Oxidation, acyl-CoA synthesis (M00086)
N-glycan precursor biosynthesis (M00055)
Glycosaminoglycan biosynthesis, heparan sulfate backbone (M00059)
NADH dehydrogenase (ubiquinone) Fe-S protein/flavoprotein complex, mitochondria (M00143)
Citrate cycle, first carbon oxidation, oxaloacetate => 2-oxoglutarate (M00010)
Citrate cycle, second carbon oxidation, 2-oxoglutarate => oxaloacetate (M00011)
Gluconeogenesis, oxaloacetate => fructose-6P (M00003)
PRPP biosynthesis, ribose-5P => PRPP (M00005)
Pentose phosphate pathway, oxidative phase, glucose-6P => ribulose-5P (M00006)
Glycolysis (Embden-Meyerhof pathway), glucose => pyruvate (M00001)
Glutathione biosynthesis, glutamate => glutathione (M00118)
Fatty acid elongation in endoplasmic reticulum (M00415)
Pentose phosphate pathway, non-oxidative phase, fructose-6P => ribose-5P (M00007)
Malonate semialdehyde pathway, propanoyl-CoA => acetyl-CoA (M00013)
Glucuronate pathway (uronate pathway) (M00014)
Proline biosynthesis, glutamate => proline (M00015)
Coenzyme A biosynthesis, pantothenate => CoA (M00120)
C5 isoprenoid biosynthesis, mevalonate pathway (M00095)
Sphingosine biosynthesis (M00099)
Sphingosine degradation (M00100)
UDP-Glc biosynthesis, Glc => UDP-Glc (M00549)
Betaine biosynthesis, choline => betaine (M00555)
UDP-Gal biosynthesis, Gal => UDP-Gal (M00554)
N-glycosylation by oligosaccharyltransferase (M00072)
N-glycan precursor trimming (M00073)
V-type ATPase, eukaryotes (M00160)
Fatty acid biosynthesis, elongation (M00083)
Pyruvate oxidation, pyruvate => acetyl-CoA (M00307)
beta-Oxidation (M00087)
Triacylglycerol biosynthesis (M00089)
Phosphatidylcholine (PC) biosynthesis, choline => PC (M00090)
Phosphatidylethanolamine (PE) biosynthesis, ethanolamine => PE (M00092)
Ceramide biosynthesis (M00094)
Heme biosynthesis, animals and fungi, glycine => heme (M00868)
Tetrahydrobiopterin biosynthesis, GTP => BH4 (M00842)
Arginine biosynthesis, ornithine => arginine (M00844)
Glycogen degradation, glycogen => glucose-6P (M00855)
Lipoic acid biosynthesis, eukaryotes, octanoyl-ACP => dihydrolipoyl-H (M00882)
Lipoic acid biosynthesis, animals and bacteria, octanoyl-ACP => dihydrolipoyl-H => dihydrolipoyl-E2 (M00883)
UDP-GlcNAc biosynthesis, eukaryotes, Fru-6P => UDP-GlcNAc (M00892)
Pyrimidine deoxyribonucleotide biosynthesis, UDP => dTTP (M00938)
Proline metabolism (M00972)
GDP-L-Fuc biosynthesis, GDP-Man => GDP-L-Fuc (M01016)
GPI-anchor remodeling (M00983)
GDP-Man biosynthesis, Man => GDP-Man (M01015)
Juvenile hormone biosynthesis, insects, farnesyl-PP => juvenile hormone III (M01047)
GDP-Man biosynthesis, Fru-6P => GDP-Man (M01000)
